Sulfur metabolism in Streptococcus pyogenes A20
Subsystem of 1235829.3 (emmamglass/Bacterial_Pathogens_GENRE_Database), a genome-scale metabolic model of Streptococcus pyogenes A20. It holds 3 reactions and 4 genes.
The model file names no subsystems; reactions are grouped by the subsystem or pathway that their identifiers have in BiGG, VMH, KEGG or MetaCyc, so a group may be only a fragment of its pathway.
The model names genes by KEGG entries, such as roc:HF520_08895. These are probably homologs, not this organism's own genes.

1. 3'-Phospho-5'-Adenylyl Sulfate 3'-Phosphohydrolase, EC 3.1.3.7
   H2O + 3-phosphoadenylylsulfate → Phosphate + APS  (cytosol)
   Genes: roc:HF520_08895 or spy:SPy_0720

2. alkanesulfonate, reduced-FMN:oxygen oxidoreductase, EC 1.14.14.5
   Alkanesulfonate + O2 + FMNH2 ⇌ H2O + FMN + Sulfite + RCHO  (cytosol)
   Genes: pam:PANA_1376

3. thiosulfate:cyanide sulfurtranserase, EC 2.8.1.1
   HCN + H2S2O3 ⇌ Thiocyanate + H+ + Sulfite  (cytosol)
   Genes: frx:F7310_00590

Genes: roc:HF520_08895, spy:SPy_0720, pam:PANA_1376, frx:F7310_00590